lista-GEM (LabFisUFV/lista-GEM): Rhamnose catabolism
Organism: an organism or community that the file does not name
4 reactions and 8 genes.
The model file names no subsystems; reactions are grouped by the subsystem or pathway that their identifiers have in BiGG, VMH, KEGG or MetaCyc, so a group may be only a fragment of its pathway.

1. NAD-utilising L-rhamnose-1-dehydrogenase (r_4341), EC 1.1.1.173
   H2O + NAD + L-Rhamnose <=> H+ + NADH + L-rhamnonic acid-gamma-lactone  (cytoplasm)
   Genes: ODQ75328.1

2. L-rhamnono-gamma-lactonase (r_4342), EC 3.1.1.65
   H2O + L-rhamnonic acid-gamma-lactone <=> H+ + L-rhamnonic acid  (cytoplasm)
   Genes: ODQ73369.1 or ODQ75327.1

3. L-rhamnonate dehydratase (r_4343), EC 4.2.1.90
   L-rhamnonic acid <=> H2O + 3,6-dideoxy-L-erythro-hexulosonic acid  (cytoplasm)
   Genes: ODQ73374.1 or ODQ75330.1

4. 3,6-dideoxy-L-erythro-hexulosonic acid aldolase (r_4344), EC 4.2.1.-
   3,6-dideoxy-L-erythro-hexulosonic acid <=> (S)-lactaldehyde + pyruvate  (cytoplasm)
   Genes: ODQ73368.1 or ODQ75258.1 or ODQ75326.1